One subsystem of 158879.11 (emmamglass/PATHGENN), a genome-scale metabolic model of Staphylococcus aureus subsp. aureus N315: 8 reactions and 6 genes.
The model file names no subsystems; reactions are grouped by the subsystem or pathway that their identifiers have in BiGG, VMH, KEGG or MetaCyc, so a group may be only a fragment of its pathway.
Identifiers like sau:SA0202 are KEGG genes, often of other species, which seem to stand in for this genome's matching genes.

reaction | equation | compartment | EC | gene rule | PMID
(5-Glutamyl)-peptide:amino-acid 5-glutamyltransferase | R-S-Glutathione + H2O <-> R-S-Cysteinylglycine + L-Glutamate | cytosol | 2.3.2.2 | sau:SA0202 | -
Glutathione Gamma-Glutamylaminopeptidase | H2O + GSH <-> L-Glutamate + Cys-Gly | cytosol | 2.3.2.2, 3.4.19.13 | sau:SA0202 | -
Glutathione:L-Amino-Acid 5-Glutamyltransferase | L-Amino acid + GSH <-> (5-L-Glutamyl)-L-amino acid + Cys-Gly | cytosol | 2.3.2.2 | sau:SA0202 | -
L-cysteinylglycine dipeptidase | H2O + Cys-Gly <-> Glycine + L-Cysteine | cytosol | 3.4.11.1, 3.4.11.2, 3.4.11.23 | sau:SA0803 | -
Cytosol Aminopeptidase | H2O + R-S-Cysteinylglycine <-> R-S-Alanine + Glycine | cytosol | 3.4.11.1, 3.4.11.2, 3.4.11.23 | sau:SA0803 | -
Isocitrate Dehydrogenase (Nadp+) | NADP + Isocitrate -> NADPH + CO2 + 2-Oxoglutarate | cytosol | 1.1.1.42 | sau:SA1517 | -
Glutathione Reductase (Nadph) | Oxidized glutathione + NADPH + H+ <-> NADP + 2 GSH | cytosol | 1.6.4.2, 1.8.1.7 | llm:llmg_2331 | -
GLUTATHIONE PEROXIDASE 6 | H2O2 + 2 GSH -> 2 H2O + Oxidized glutathione | cytosol | 1.11.1.9 | sau:SA2414 or sau:SA1146 | -

Genes: llm:llmg_2331, sau:SA0202, sau:SA2414, sau:SA1146, sau:SA1517, sau:SA0803

Subsystem: Glutathione metabolism